Fatty acid metabolism - Flavobacterium okayamense
KEGG pathway fok01212
Organism: Flavobacterium okayamense (Prokaryotes > Bacteria > Bacteroidota > Flavobacterium)
Genes are placed on KEGG's reference pathway by orthology. The organism may not use every step.
Only part of this genome's gene assignments is listed here.
Class: Pathway map

## Fatty acid biosynthesis, elongation (module M00083, complete in this genome)
1. Acetyl-[acyl-carrier protein] + Malonyl-[acyl-carrier protein] => Acetoacetyl-[acp]. Acetyl-[acyl-carrier protein] + Malonyl-[acyl-carrier protein] <=> Acetoacetyl-[acp] + CO2 + Acyl-carrier protein (R04355, EC 2.3.1.179). Catalysed by 3-oxoacyl-[acyl-carrier-protein] synthase II: fabF (KK2020170_05580).
2. Acetoacetyl-[acp] => (3R)-3-Hydroxybutanoyl-[acyl-carrier protein]. Reaction R04533.
3. (3R)-3-Hydroxybutanoyl-[acyl-carrier protein] => But-2-enoyl-[acyl-carrier protein]. (3R)-3-Hydroxybutanoyl-[acyl-carrier protein] <=> But-2-enoyl-[acyl-carrier protein] + H2O (R04428, EC 4.2.1.59). Catalysed by UDP-3-O-[3-hydroxymyristoyl] N-acetylglucosamine deacetylase / 3-hydroxyacyl-[acyl-carrier-protein] dehydratase: fabZ (KK2020170_16670).
4. But-2-enoyl-[acyl-carrier protein] => Butyryl-[acp]. Butyryl-[acp] + NAD+ <=> But-2-enoyl-[acyl-carrier protein] + NADH + H+ (R04429, EC 1.3.1.9). Catalysed by enoyl-[acyl-carrier protein] reductase I: KK2020170_23640. Alternatively: Butyryl-[acp] + NADP+ <=> But-2-enoyl-[acyl-carrier protein] + NADPH + H+ (R04430, EC 1.3.1.10). Catalysed by enoyl-[acyl-carrier protein] reductase I: KK2020170_23640.
5. Butyryl-[acp] + Malonyl-[acyl-carrier protein] => 3-Oxohexanoyl-[acp]. Butyryl-[acp] + Malonyl-[acyl-carrier protein] <=> 3-Oxohexanoyl-[acp] + CO2 + Acyl-carrier protein (R04952, EC 2.3.1.179). Catalysed by 3-oxoacyl-[acyl-carrier-protein] synthase II: fabF.
6. 3-Oxohexanoyl-[acp] => (3R)-3-Hydroxyhexanoyl-[acyl-carrier protein]. Reaction R04953.
7. (3R)-3-Hydroxyhexanoyl-[acyl-carrier protein] => trans-Hex-2-enoyl-[acp]. (3R)-3-Hydroxyhexanoyl-[acyl-carrier protein] <=> trans-Hex-2-enoyl-[acp] + H2O (R04954, EC 4.2.1.59). Catalysed by UDP-3-O-[3-hydroxymyristoyl] N-acetylglucosamine deacetylase / 3-hydroxyacyl-[acyl-carrier-protein] dehydratase: fabZ.
8. trans-Hex-2-enoyl-[acp] => Hexanoyl-[acp]. Hexanoyl-[acp] + NAD+ <=> trans-Hex-2-enoyl-[acp] + NADH + H+ (R04955, EC 1.3.1.9). Catalysed by enoyl-[acyl-carrier protein] reductase I: KK2020170_23640. Alternatively: Hexanoyl-[acp] + NADP+ <=> trans-Hex-2-enoyl-[acp] + NADPH + H+ (R04956, EC 1.3.1.10). Catalysed by enoyl-[acyl-carrier protein] reductase I: KK2020170_23640.
9. Hexanoyl-[acp] + Malonyl-[acyl-carrier protein] => 3-Oxooctanoyl-[acp]. Hexanoyl-[acp] + Malonyl-[acyl-carrier protein] <=> 3-Oxooctanoyl-[acp] + CO2 + Acyl-carrier protein (R04957, EC 2.3.1.179). Catalysed by 3-oxoacyl-[acyl-carrier-protein] synthase II: fabF.
10. 3-Oxooctanoyl-[acp] => (3R)-3-Hydroxyoctanoyl-[acyl-carrier protein]. Reaction R04536.
11. (3R)-3-Hydroxyoctanoyl-[acyl-carrier protein] => trans-Oct-2-enoyl-[acp]. (3R)-3-Hydroxyoctanoyl-[acyl-carrier protein] <=> trans-Oct-2-enoyl-[acp] + H2O (R04537, EC 4.2.1.59). Catalysed by UDP-3-O-[3-hydroxymyristoyl] N-acetylglucosamine deacetylase / 3-hydroxyacyl-[acyl-carrier-protein] dehydratase: fabZ.
12. trans-Oct-2-enoyl-[acp] => Octanoyl-[acp]. Octanoyl-[acp] + NAD+ <=> trans-Oct-2-enoyl-[acp] + NADH + H+ (R04958, EC 1.3.1.9). Catalysed by enoyl-[acyl-carrier protein] reductase I: KK2020170_23640. Alternatively: Octanoyl-[acp] + NADP+ <=> trans-Oct-2-enoyl-[acp] + NADPH + H+ (R04959, EC 1.3.1.10). Catalysed by enoyl-[acyl-carrier protein] reductase I: KK2020170_23640.
13. Octanoyl-[acp] + Malonyl-[acyl-carrier protein] => 3-Oxodecanoyl-[acp]. Octanoyl-[acp] + Malonyl-[acyl-carrier protein] <=> 3-Oxodecanoyl-[acp] + CO2 + Acyl-carrier protein (R04960, EC 2.3.1.179). Catalysed by 3-oxoacyl-[acyl-carrier-protein] synthase II: fabF.
14. 3-Oxodecanoyl-[acp] => (3R)-3-Hydroxydecanoyl-[acyl-carrier protein]. Reaction R04534.
15. (3R)-3-Hydroxydecanoyl-[acyl-carrier protein] => trans-Dec-2-enoyl-[acp]. (3R)-3-Hydroxydecanoyl-[acyl-carrier protein] <=> trans-Dec-2-enoyl-[acp] + H2O (R04535, EC 4.2.1.59). Catalysed by UDP-3-O-[3-hydroxymyristoyl] N-acetylglucosamine deacetylase / 3-hydroxyacyl-[acyl-carrier-protein] dehydratase: fabZ.
16. trans-Dec-2-enoyl-[acp] => Decanoyl-[acp]. Decanoyl-[acp] + NAD+ <=> trans-Dec-2-enoyl-[acp] + NADH + H+ (R04961, EC 1.3.1.9). Catalysed by enoyl-[acyl-carrier protein] reductase I: KK2020170_23640. Alternatively: Decanoyl-[acp] + NADP+ <=> trans-Dec-2-enoyl-[acp] + NADPH + H+ (R04962, EC 1.3.1.10). Catalysed by enoyl-[acyl-carrier protein] reductase I: KK2020170_23640.
17. Decanoyl-[acp] + Malonyl-[acyl-carrier protein] => 3-Oxododecanoyl-[acp]. Decanoyl-[acp] + Malonyl-[acyl-carrier protein] <=> 3-Oxododecanoyl-[acp] + CO2 + Acyl-carrier protein (R04963, EC 2.3.1.179). Catalysed by 3-oxoacyl-[acyl-carrier-protein] synthase II: fabF.
18. 3-Oxododecanoyl-[acp] => (3R)-3-Hydroxydodecanoyl-[acyl-carrier protein]. Reaction R04964.
19. (3R)-3-Hydroxydodecanoyl-[acyl-carrier protein] => trans-Dodec-2-enoyl-[acp]. (3R)-3-Hydroxydodecanoyl-[acyl-carrier protein] <=> trans-Dodec-2-enoyl-[acp] + H2O (R04965, EC 4.2.1.59). Catalysed by UDP-3-O-[3-hydroxymyristoyl] N-acetylglucosamine deacetylase / 3-hydroxyacyl-[acyl-carrier-protein] dehydratase: fabZ.
20. trans-Dodec-2-enoyl-[acp] => Dodecanoyl-[acyl-carrier protein]. Dodecanoyl-[acyl-carrier protein] + NAD+ <=> trans-Dodec-2-enoyl-[acp] + NADH + H+ (R04724, EC 1.3.1.9). Catalysed by enoyl-[acyl-carrier protein] reductase I: KK2020170_23640. Alternatively: Dodecanoyl-[acyl-carrier protein] + NADP+ <=> trans-Dodec-2-enoyl-[acp] + NADPH + H+ (R04725, EC 1.3.1.10). Catalysed by enoyl-[acyl-carrier protein] reductase I: KK2020170_23640.
21. Dodecanoyl-[acyl-carrier protein] + Malonyl-[acyl-carrier protein] => 3-Oxotetradecanoyl-[acp]. Dodecanoyl-[acyl-carrier protein] + Malonyl-[acyl-carrier protein] <=> 3-Oxotetradecanoyl-[acp] + CO2 + Acyl-carrier protein (R04726, EC 2.3.1.179). Catalysed by 3-oxoacyl-[acyl-carrier-protein] synthase II: fabF.
22. 3-Oxotetradecanoyl-[acp] => (3R)-3-Hydroxytetradecanoyl-[acyl-carrier protein]. Reaction R04566.
23. (3R)-3-Hydroxytetradecanoyl-[acyl-carrier protein] => trans-Tetradec-2-enoyl-[acp]. (3R)-3-Hydroxytetradecanoyl-[acyl-carrier protein] <=> trans-Tetradec-2-enoyl-[acp] + H2O (R04568, EC 4.2.1.59). Catalysed by UDP-3-O-[3-hydroxymyristoyl] N-acetylglucosamine deacetylase / 3-hydroxyacyl-[acyl-carrier-protein] dehydratase: fabZ.
24. trans-Tetradec-2-enoyl-[acp] => Tetradecanoyl-[acp]. Tetradecanoyl-[acp] + NAD+ <=> trans-Tetradec-2-enoyl-[acp] + NADH + H+ (R04966, EC 1.3.1.9). Catalysed by enoyl-[acyl-carrier protein] reductase I: KK2020170_23640. Alternatively: Tetradecanoyl-[acp] + NADP+ <=> trans-Tetradec-2-enoyl-[acp] + NADPH + H+ (R04967, EC 1.3.1.10). Catalysed by enoyl-[acyl-carrier protein] reductase I: KK2020170_23640.
25. Tetradecanoyl-[acp] + Malonyl-[acyl-carrier protein] => 3-Oxohexadecanoyl-[acp]. Tetradecanoyl-[acp] + Malonyl-[acyl-carrier protein] <=> 3-Oxohexadecanoyl-[acp] + CO2 + Acyl-carrier protein (R04968, EC 2.3.1.179). Catalysed by 3-oxoacyl-[acyl-carrier-protein] synthase II: fabF.
26. 3-Oxohexadecanoyl-[acp] => (3R)-3-Hydroxypalmitoyl-[acyl-carrier protein]. Reaction R04543.
27. (3R)-3-Hydroxypalmitoyl-[acyl-carrier protein] => trans-Hexadec-2-enoyl-[acp]. (3R)-3-Hydroxypalmitoyl-[acyl-carrier protein] <=> trans-Hexadec-2-enoyl-[acp] + H2O (R04544, EC 4.2.1.59). Catalysed by UDP-3-O-[3-hydroxymyristoyl] N-acetylglucosamine deacetylase / 3-hydroxyacyl-[acyl-carrier-protein] dehydratase: fabZ.
28. trans-Hexadec-2-enoyl-[acp] => Hexadecanoyl-[acp]. Hexadecanoyl-[acp] + NAD+ <=> trans-Hexadec-2-enoyl-[acp] + NADH + H+ (R04969, EC 1.3.1.9). Catalysed by enoyl-[acyl-carrier protein] reductase I: KK2020170_23640. Alternatively: Hexadecanoyl-[acp] + NADP+ <=> trans-Hexadec-2-enoyl-[acp] + NADPH + H+ (R04970, EC 1.3.1.10). Catalysed by enoyl-[acyl-carrier protein] reductase I: KK2020170_23640.

## Further reactions
- 3-Oxopalmitoyl-CoA <=> Tetradecanoyl-CoA + Acetyl-CoA. Tetradecanoyl-CoA + Acetyl-CoA <=> CoA + 3-Oxopalmitoyl-CoA (R03991, EC 2.3.1.16). Catalysed by acetyl-CoA acyltransferase: KK2020170_21660.
- 3-Oxotetradecanoyl-CoA <=> Lauroyl-CoA + Acetyl-CoA. Lauroyl-CoA + Acetyl-CoA <=> CoA + 3-Oxotetradecanoyl-CoA (R03858, EC 2.3.1.16). Catalysed by acetyl-CoA acyltransferase: KK2020170_21660.
- 3-Oxododecanoyl-CoA <=> Decanoyl-CoA + Acetyl-CoA. Decanoyl-CoA + Acetyl-CoA <=> CoA + 3-Oxododecanoyl-CoA (R04742, EC 2.3.1.16). Catalysed by acetyl-CoA acyltransferase: KK2020170_21660.
- 3-Oxodecanoyl-CoA <=> Octanoyl-CoA + Acetyl-CoA. Octanoyl-CoA + Acetyl-CoA <=> CoA + 3-Oxodecanoyl-CoA (R03778, EC 2.3.1.16). Catalysed by acetyl-CoA acyltransferase: KK2020170_21660.
- 3-Oxooctanoyl-CoA <=> Hexanoyl-CoA + Acetyl-CoA. Hexanoyl-CoA + Acetyl-CoA <=> CoA + 3-Oxooctanoyl-CoA (R04747, EC 2.3.1.16). Catalysed by acetyl-CoA acyltransferase: KK2020170_21660.
- 3-Oxohexanoyl-CoA <=> Butanoyl-CoA + Acetyl-CoA. Acetyl-CoA + Butanoyl-CoA <=> CoA + 3-Oxohexanoyl-CoA (R01177, EC 2.3.1.16). Catalysed by acetyl-CoA acyltransferase: KK2020170_21660.
- Acetoacetyl-CoA <=> Acetyl-CoA. 2 Acetyl-CoA <=> CoA + Acetoacetyl-CoA (R00238, EC 2.3.1.16). Catalysed by acetyl-CoA acyltransferase: KK2020170_21660.
- Acetyl-CoA => Malonyl-CoA. ATP + Acetyl-CoA + HCO3- <=> ADP + Orthophosphate + Malonyl-CoA (R00742, EC 6.4.1.2). Catalysed by acetyl-CoA carboxylase carboxyl transferase subunit alpha: accA (KK2020170_24880); acetyl-CoA carboxylase carboxyl transferase subunit beta: accD (KK2020170_03530); acetyl-CoA carboxylase biotin carboxyl carrier protein: accB (KK2020170_04960).
- Malonyl-CoA => Malonyl-[acyl-carrier protein]. Malonyl-CoA + Acyl-carrier protein <=> CoA + Malonyl-[acyl-carrier protein] (R01626, EC 2.3.1.39). Catalysed by [acyl-carrier-protein] S-malonyltransferase: fabD (KK2020170_03060).
- Hexadecanoic acid => Palmitoyl-CoA. ATP + Hexadecanoic acid + CoA <=> AMP + Palmitoyl-CoA + Diphosphate (R01280, EC 6.2.1.3). Catalysed by long-chain-fatty-acid---CoA ligase: fadD (KK2020170_21620).
- Hexadecanoyl-[acp] => 3-Oxostearoyl-[acp]. Hexadecanoyl-[acp] + Malonyl-[acyl-carrier protein] <=> 3-Oxostearoyl-[acp] + Acyl-carrier protein + CO2 (R07762, EC 2.3.1.179). Catalysed by 3-oxoacyl-[acyl-carrier-protein] synthase II: fabF.
- (2E)-Octadecenoyl-[acp] => Octadecanoyl-[acyl-carrier protein]. (2E)-Octadecenoyl-[acp] + NADH + H+ <=> Octadecanoyl-[acyl-carrier protein] + NAD+ (R07765, EC 1.3.1.9). Catalysed by enoyl-[acyl-carrier protein] reductase I: KK2020170_23640.
- Links Octadecanoyl-[acyl-carrier protein] and Oleoyl-[acyl-carrier protein]. Octadecanoyl-[acyl-carrier protein] + 2 Reduced ferredoxin + Oxygen + 2 H+ <=> Oleoyl-[acyl-carrier protein] + 2 Oxidized ferredoxin + 2 H2O (R03370, EC 1.14.19.2). Catalysed by acyl-[acyl-carrier protein] desaturase: KK2020170_07890.

## Modules complete in this genome
- beta-Oxidation, acyl-CoA synthesis (M00086)
- Fatty acid biosynthesis, elongation (M00083)
